One subsystem of GCF_916862475 (apachecolab/GEM-Generation-Pipeline), a genome-scale metabolic model of an organism or community that the file does not name: 8 reactions and 3 genes.
The model file names no subsystems; reactions are grouped by the subsystem or pathway that their identifiers have in BiGG, VMH, KEGG or MetaCyc, so a group may be only a fragment of its pathway.

- 2-C-methyl-D-erythritol 2,4-cyclodiphosphate + 2 Reduced ferredoxin → 2 Oxidized ferredoxin + H2O + Hmbpp c in the cytosol. HMEDS, encoded by WP_056862409.1.
- 2 H+ + Hmbpp c + NADH → H2O + Isopentenyl diphosphate + NAD+ in the cytosol. HMEDR, encoded by WP_056904715.1.
- Farnesyl diphosphate + 7 Isopentenyl diphosphate → (E,E,E,E,E,E,E,Z,Z) Decaprenyl diphosphate + 7 Diphosphate in the cytosol. DCPDPS, no gene assigned.
- (E,E,E,E,E,E,E,Z,Z) Decaprenyl diphosphate + Isopentenyl diphosphate + H+ → Diphosphate + Undecaprenyl diphosphate in the cytosol. UDPDPS2, encoded by WP_193661023.1.
- Farnesyl diphosphate + 7 Isopentenyl diphosphate → All trans Decaprenyl diphosphate + 7 Diphosphate in the cytosol. Decaprenyl synthase (EC 2.5.1.91), no gene assigned.
- All trans Decaprenyl diphosphate + Isopentenyl diphosphate + H+ → Diphosphate + Undecaprenyl diphosphate in the cytosol. Undecaprenyl-diphosphate synthase, encoded by WP_193661023.1.
- Geranylgeranyl diphosphate + 7 Isopentenyl diphosphate + H+ → 7 Diphosphate + Undecaprenyl diphosphate in the cytosol. IPDPUDCT, encoded by WP_193661023.1.
- 2-C-methyl-D-erythritol 2,4-cyclodiphosphate + H+ → 1-hydroxy-2-methyl-2-(E)-butenyl 4-diphosphate + H2O in the cytosol. 2C-methyl-D-erythritol 2,4 cyclodiphosphate dehydratase, no gene assigned.

Subsystem: Polyprenyl Metabolism